# Homologous recombination - Granulibacter bethesdensis CGDNIH1
KEGG pathway gbe03440
Organism: Granulibacter bethesdensis CGDNIH1 (Prokaryotes > Bacteria > Alphaproteobacteria > Granulibacter)
The steps and any description are KEGG's general ones. This genome's genes are matched to them by orthology.
Class: Genetic Information Processing > Replication and repair

Homologous recombination (HR) is essential for the accurate repair of DNA double-strand breaks (DSBs), potentially lethal lesions. HR takes place in the late S-G2 phase of the cell cycle and involves the generation of a single-stranded region of DNA, followed by strand invasion, formation of a Holliday junction, DNA synthesis using the intact strand as a template, branch migration and resolution. It is investigated that RecA/Rad51 family proteins play a central role. The breast cancer susceptibility protein Brca2 and the RecQ helicase BLM (Bloom syndrome mutated) are tumor suppressors that maintain genome integrity, at least in part, through HR.

Genes
GbCGDNIH1_1400: Single-stranded-DNA-specific exonuclease recJ [K07462; EC 3.1.-.-]
GbCGDNIH1_1220: Single-strand DNA binding protein [K03111]
GbCGDNIH1_0320: DNA replication and repair protein recF [K03629]
GbCGDNIH1_0994: DNA repair protein recO [K03584]
GbCGDNIH1_0259: Recombination protein recR [K06187]
GbCGDNIH1_1384: RecA protein [K03553]
GbCGDNIH1_1965: DNA polymerase I [K02335; EC 2.7.7.7]
GbCGDNIH1_1099: Holliday junction DNA helicase ruvA [K03550]
GbCGDNIH1_1101: Holliday junction DNA helicase ruvB [K03551; EC 5.6.2.4]
GbCGDNIH1_1098: Crossover junction endodeoxyribonuclease ruvC [K01159; EC 3.1.21.10]
GbCGDNIH1_0834: ATP-dependent DNA helicase recG [K03655; EC 5.6.2.4]
GbCGDNIH1_1280: DNA polymerase III alpha subunit [K02337; EC 2.7.7.7]
GbCGDNIH1_0319: DNA polymerase III, beta chain [K02338; EC 2.7.7.7]
GbCGDNIH1_0261: DNA polymerase III subunit gamma/tau [K02343; EC 2.7.7.7]
GbCGDNIH1_0007: DNA polymerase III, delta subunit [K02340; EC 2.7.7.7]
GbCGDNIH1_1076: DNA polymerase III, delta' subunit [K02341; EC 2.7.7.7]
GbCGDNIH1_2142: DNA polymerase III, epsilon chain [K02342; EC 2.7.7.7]
GbCGDNIH1_2203: DNA polymerase III, chi subunit [K02339; EC 2.7.7.7]
GbCGDNIH1_2060: Primosomal protein N' [K04066; EC 5.6.2.4]
